One subsystem of C_symbiosum (DriesClose/Validation-PaRMMoSaHN), a genome-scale metabolic model of an organism or community that the file does not name: 3 reactions and 1 gene.

1. ATP:D-fructose 6-phosphotransferase, EC 2.7.1.4
   ATP + D-Fructose => H+ + ADP + D-fructose-6-phosphate  (cytosol)
   Genes: NOEMGP_15455

2. ATP:D-fructose 6-phosphotransferase, EC 2.7.1.4
   ATP + D-Fructose => H+ + ADP + 6-O-phosphonato-beta-D-fructofuranose  (cytosol)
   Genes: NOEMGP_15455

3. ATP:D-fructose 6-phosphotransferase, EC 2.7.1.4
   ATP + FRUCTOSE => H+ + ADP + 6-O-phosphonato-beta-D-fructofuranose  (cytosol)
   Genes: NOEMGP_15455

Subsystem: sucrose degradation I (sucrose phosphotransferase)